# Metabolic pathways - Polaribacter pectinis (part 3 of 6)
KEGG pathway ppec01100
Organism: Polaribacter pectinis (Prokaryotes > Bacteria > Bacteroidota > Polaribacter)
The steps and any description are KEGG's general ones. This genome's genes are matched to them by orthology.
Only part of this genome's gene assignments is listed here.

beta-Oxidation (module M00087, partly present)
8) 3-Oxotetradecanoyl-CoA <=> Lauroyl-CoA + Acetyl-CoA. Lauroyl-CoA + Acetyl-CoA <=> CoA + 3-Oxotetradecanoyl-CoA (R03858, EC 2.3.1.16). Catalysed by acetyl-CoA acyltransferase: H9W90_01855.
9) Lauroyl-CoA <=> 2-trans-Dodecenoyl-CoA. Lauroyl-CoA + FAD <=> 2-trans-Dodecenoyl-CoA + FADH2 (R03857, EC 1.3.3.6, 1.3.8.7). Catalysed by acyl-CoA oxidase: H9W90_04415; acyl-CoA dehydrogenase: H9W90_10645.
10) 2-trans-Dodecenoyl-CoA <=> (S)-3-Hydroxydodecanoyl-CoA. Reaction R04170.
11) (S)-3-Hydroxydodecanoyl-CoA <=> 3-Oxododecanoyl-CoA. (S)-3-Hydroxydodecanoyl-CoA + NAD+ <=> 3-Oxododecanoyl-CoA + NADH + H+ (R04741, EC 1.1.1.35). Catalysed by 3-hydroxyacyl-CoA dehydrogenase: H9W90_01860.
12) 3-Oxododecanoyl-CoA <=> Decanoyl-CoA + Acetyl-CoA. Decanoyl-CoA + Acetyl-CoA <=> CoA + 3-Oxododecanoyl-CoA (R04742, EC 2.3.1.16). Catalysed by acetyl-CoA acyltransferase: H9W90_01855.
13) Decanoyl-CoA <=> trans-Dec-2-enoyl-CoA. Decanoyl-CoA + FAD <=> trans-Dec-2-enoyl-CoA + FADH2 (R04754, EC 1.3.3.6, 1.3.8.7). Catalysed by acyl-CoA oxidase: H9W90_04415; acyl-CoA dehydrogenase: H9W90_10645.
14) trans-Dec-2-enoyl-CoA <=> (S)-Hydroxydecanoyl-CoA. Reaction R04744.
15) (S)-Hydroxydecanoyl-CoA <=> 3-Oxodecanoyl-CoA. (S)-Hydroxydecanoyl-CoA + NAD+ <=> 3-Oxodecanoyl-CoA + NADH + H+ (R04743, EC 1.1.1.35). Catalysed by 3-hydroxyacyl-CoA dehydrogenase: H9W90_01860.
16) 3-Oxodecanoyl-CoA <=> Octanoyl-CoA + Acetyl-CoA. Octanoyl-CoA + Acetyl-CoA <=> CoA + 3-Oxodecanoyl-CoA (R03778, EC 2.3.1.16). Catalysed by acetyl-CoA acyltransferase: H9W90_01855.
17) Octanoyl-CoA <=> trans-Oct-2-enoyl-CoA. Octanoyl-CoA + FAD <=> trans-Oct-2-enoyl-CoA + FADH2 (R03777, EC 1.3.3.6, 1.3.8.7). Catalysed by acyl-CoA oxidase: H9W90_04415; acyl-CoA dehydrogenase: H9W90_10645.
18) trans-Oct-2-enoyl-CoA <=> (S)-3-Hydroxyoctanoyl-CoA. Reaction R04746.
19) (S)-3-Hydroxyoctanoyl-CoA <=> 3-Oxooctanoyl-CoA. (S)-3-Hydroxyoctanoyl-CoA + NAD+ <=> 3-Oxooctanoyl-CoA + NADH + H+ (R04745, EC 1.1.1.35). Catalysed by 3-hydroxyacyl-CoA dehydrogenase: H9W90_01860.
20) 3-Oxooctanoyl-CoA <=> Hexanoyl-CoA + Acetyl-CoA. Hexanoyl-CoA + Acetyl-CoA <=> CoA + 3-Oxooctanoyl-CoA (R04747, EC 2.3.1.16). Catalysed by acetyl-CoA acyltransferase: H9W90_01855.
21) Hexanoyl-CoA <=> trans-Hex-2-enoyl-CoA. Hexanoyl-CoA + FAD <=> trans-Hex-2-enoyl-CoA + FADH2 (R04751, EC 1.3.3.6, 1.3.8.7). Catalysed by acyl-CoA oxidase: H9W90_04415; acyl-CoA dehydrogenase: H9W90_10645.
22) trans-Hex-2-enoyl-CoA <=> (S)-Hydroxyhexanoyl-CoA. Reaction R04749.
23) (S)-Hydroxyhexanoyl-CoA <=> 3-Oxohexanoyl-CoA. (S)-Hydroxyhexanoyl-CoA + NAD+ <=> 3-Oxohexanoyl-CoA + NADH + H+ (R04748, EC 1.1.1.35). Catalysed by 3-hydroxyacyl-CoA dehydrogenase: H9W90_01860.
24) 3-Oxohexanoyl-CoA <=> Butanoyl-CoA + Acetyl-CoA. Acetyl-CoA + Butanoyl-CoA <=> CoA + 3-Oxohexanoyl-CoA (R01177, EC 2.3.1.16, 2.3.1.9). Catalysed by acetyl-CoA C-acetyltransferase: H9W90_02345; acetyl-CoA acyltransferase: H9W90_01855.
25) Butanoyl-CoA <=> Crotonoyl-CoA. Butanoyl-CoA + FAD <=> FADH2 + Crotonoyl-CoA (R01175, EC 1.3.3.6, 1.3.8.7). Catalysed by acyl-CoA oxidase: H9W90_04415; acyl-CoA dehydrogenase: H9W90_10645.
26) Crotonoyl-CoA <=> (S)-3-Hydroxybutanoyl-CoA. (S)-3-Hydroxybutanoyl-CoA <=> Crotonoyl-CoA + H2O (R03026, EC 4.2.1.150). Catalysed by short-chain-enoyl-CoA hydratase: H9W90_14580.
27) (S)-3-Hydroxybutanoyl-CoA <=> Acetoacetyl-CoA. (S)-3-Hydroxybutanoyl-CoA + NAD+ <=> Acetoacetyl-CoA + NADH + H+ (R01975, EC 1.1.1.35). Catalysed by 3-hydroxyacyl-CoA dehydrogenase: H9W90_01860.
28) Acetoacetyl-CoA <=> Acetyl-CoA. 2 Acetyl-CoA <=> CoA + Acetoacetyl-CoA (R00238, EC 2.3.1.16, 2.3.1.9). Catalysed by acetyl-CoA C-acetyltransferase: H9W90_02345; acetyl-CoA acyltransferase: H9W90_01855.

Tetrahydrofolate biosynthesis, GTP => THF (module M00126, partly present)
1) GTP <=> Formamidopyrimidine nucleoside triphosphate. GTP + H2O <=> Formamidopyrimidine nucleoside triphosphate (R00428, EC 3.5.4.16). Catalysed by GTP cyclohydrolase IA: folE (H9W90_01545), folE (H9W90_05730).
2) Formamidopyrimidine nucleoside triphosphate <=> 2,5-Diaminopyrimidine nucleoside triphosphate. Formamidopyrimidine nucleoside triphosphate + H2O <=> 2,5-Diaminopyrimidine nucleoside triphosphate + Formate (R05046, EC 3.5.4.16). Catalysed by GTP cyclohydrolase IA: folE.
3) 2,5-Diaminopyrimidine nucleoside triphosphate <=> 2,5-Diamino-6-(5'-triphosphoryl-3',4'-trihydroxy-2'-oxopentyl)-amino-4-oxopyrimidine (R05048, EC 3.5.4.16). Catalysed by GTP cyclohydrolase IA: folE.
4) 2,5-Diamino-6-(5'-triphosphoryl-3',4'-trihydroxy-2'-oxopentyl)-amino-4-oxopyrimidine <=> 7,8-Dihydroneopterin 3'-triphosphate. 7,8-Dihydroneopterin 3'-triphosphate + H2O <=> 2,5-Diamino-6-(5'-triphosphoryl-3',4'-trihydroxy-2'-oxopentyl)-amino-4-oxopyrimidine (R04639, EC 3.5.4.16). Catalysed by GTP cyclohydrolase IA: folE.
5) 7,8-Dihydroneopterin 3'-triphosphate <=> Dihydroneopterin phosphate. Reaction R04638.
6) Dihydroneopterin phosphate <=> 7,8-Dihydroneopterin. Reaction R04621.
7) 7,8-Dihydroneopterin <=> 6-(Hydroxymethyl)-7,8-dihydropterin. 7,8-Dihydroneopterin <=> Glycolaldehyde + 6-(Hydroxymethyl)-7,8-dihydropterin (R03504, EC 4.1.2.25). Catalysed by 7,8-dihydroneopterin aldolase/epimerase/oxygenase: folB (H9W90_13050).
8) 6-(Hydroxymethyl)-7,8-dihydropterin <=> 6-Hydroxymethyl-7,8-dihydropterin diphosphate. Reaction R03503.
9) From the product of step 7: 6-(Hydroxymethyl)-7,8-dihydropterin <=> Dihydropteroate. 6-(Hydroxymethyl)-7,8-dihydropterin + 4-Aminobenzoate <=> Dihydropteroate + H2O (R03066, EC 2.5.1.15). Catalysed by dihydropteroate synthase: folP (H9W90_00740).
10) From the product of step 8: 6-Hydroxymethyl-7,8-dihydropterin diphosphate <=> Dihydropteroate. 6-Hydroxymethyl-7,8-dihydropterin diphosphate + 4-Aminobenzoate <=> Diphosphate + Dihydropteroate (R03067, EC 2.5.1.15). Catalysed by dihydropteroate synthase: folP.
11) Dihydropteroate <=> Dihydrofolate. ATP + Dihydropteroate + L-Glutamate <=> ADP + Orthophosphate + Dihydrofolate (R02237, EC 6.3.2.12, 6.3.2.17). Catalysed by dihydrofolate synthase / folylpolyglutamate synthase: H9W90_01160.
12) Dihydrofolate <=> Tetrahydrofolate. Tetrahydrofolate + NAD+ <=> Dihydrofolate + NADH + H+ (R00936, EC 1.5.1.3). Catalysed by dihydrofolate reductase: H9W90_00350. Alternatively: Tetrahydrofolate + NADP+ <=> Dihydrofolate + NADPH + H+ (R00939, EC 1.5.1.3). Catalysed by dihydrofolate reductase: H9W90_00350.

Reductive citrate cycle (Arnon-Buchanan cycle) (module M00173, partly present)
1) Acetyl-CoA <=> Pyruvate. Reaction R01196 or R10866.
2) Pyruvate <=> Phosphoenolpyruvate. ATP + Pyruvate + H2O <=> AMP + Phosphoenolpyruvate + Orthophosphate (R00199, EC 2.7.9.2). Catalysed by pyruvate, water dikinase: H9W90_06870.
3) Phosphoenolpyruvate <=> Oxaloacetate. Orthophosphate + Oxaloacetate <=> H2O + Phosphoenolpyruvate + CO2 (R00345, EC 4.1.1.31). Catalysed by phosphoenolpyruvate carboxylase: H9W90_10935.
  Alternative to steps 2-3: Pyruvate <=> Oxaloacetate. ATP + Pyruvate + HCO3- <=> ADP + Orthophosphate + Oxaloacetate (R00344, EC 6.4.1.1). Catalysed by pyruvate carboxylase: H9W90_00025.
4) Oxaloacetate <=> (S)-Malate. Reaction R00342 (mdh), as in step 10 of module M00009.
5) (S)-Malate <=> Fumarate. Reaction R01082 (fumC), as in step 9 of module M00009.
6) Fumarate <=> Succinate. Reaction R02164 (H9W90_12375, H9W90_12370, H9W90_12380), as in step 8 of module M00009.
7) Succinate <=> Succinyl-CoA. Reaction R00405 (sucD, sucC), as in step 7 of module M00009.
8) Succinyl-CoA <=> 2-Oxoglutarate. Reaction R01197.
9) 2-Oxoglutarate <=> Isocitrate. Reaction R00267 (H9W90_06840), as in step 3 of module M00009.
10) Isocitrate <=> cis-Aconitate. Reaction R01900 (H9W90_04955), as in step 2 of module M00009.
11) cis-Aconitate <=> Citrate. Reaction R01325 (H9W90_04955), as in step 2 of module M00009.
12) Citrate <=> (3S)-Citryl-CoA. Reaction R01322.
13) (3S)-Citryl-CoA <=> Oxaloacetate + Acetyl-CoA. Reaction R00354.

KDO2-lipid A biosynthesis, Raetz pathway, LpxL-LpxM type (module M00060, partly present)
1) UDP-N-acetyl-alpha-D-glucosamine <=> UDP-3-O-(3-hydroxytetradecanoyl)-N-acetylglucosamine. (3R)-3-Hydroxytetradecanoyl-[acyl-carrier protein] + UDP-N-acetyl-alpha-D-glucosamine <=> Acyl-carrier protein + UDP-3-O-(3-hydroxytetradecanoyl)-N-acetylglucosamine (R04567, EC 2.3.1.129). Catalysed by UDP-N-acetylglucosamine acyltransferase: lpxA (H9W90_07165).
2) UDP-3-O-(3-hydroxytetradecanoyl)-N-acetylglucosamine <=> UDP-3-O-(3-hydroxytetradecanoyl)-D-glucosamine. UDP-3-O-(3-hydroxytetradecanoyl)-N-acetylglucosamine + H2O <=> UDP-3-O-(3-hydroxytetradecanoyl)-D-glucosamine + Acetate (R04587, EC 3.5.1.108). Catalysed by UDP-3-O-[3-hydroxymyristoyl] N-acetylglucosamine deacetylase / 3-hydroxyacyl-[acyl-carrier-protein] dehydratase: H9W90_07170.
3) UDP-3-O-(3-hydroxytetradecanoyl)-D-glucosamine <=> UDP-2,3-bis(3-hydroxytetradecanoyl)glucosamine. UDP-3-O-(3-hydroxytetradecanoyl)-D-glucosamine + (3R)-3-Hydroxytetradecanoyl-[acyl-carrier protein] <=> UDP-2,3-bis(3-hydroxytetradecanoyl)glucosamine + Acyl-carrier protein (R04550, EC 2.3.1.191). Catalysed by UDP-3-O-[3-hydroxymyristoyl] glucosamine N-acyltransferase: H9W90_07150, lpxD (H9W90_07175).
4) UDP-2,3-bis(3-hydroxytetradecanoyl)glucosamine <=> Lipid X. UDP-2,3-bis(3-hydroxytetradecanoyl)glucosamine + H2O <=> UMP + Lipid X (R04549, EC 3.6.1.54). Catalysed by UDP-2,3-diacylglucosamine hydrolase: H9W90_12100.
5) UDP-2,3-bis(3-hydroxytetradecanoyl)glucosamine + Lipid X <=> Lipid A disaccharide. UDP-2,3-bis(3-hydroxytetradecanoyl)glucosamine + Lipid X <=> UDP + Lipid A disaccharide (R04606, EC 2.4.1.182). Catalysed by lipid-A-disaccharide synthase: lpxB (H9W90_00535).
6) Lipid A disaccharide <=> 2,3,2'3'-Tetrakis(3-hydroxytetradecanoyl)-D-glucosaminyl-1,6-beta-D-glucosamine 1,4'-bisphosphate. ATP + Lipid A disaccharide <=> ADP + 2,3,2'3'-Tetrakis(3-hydroxytetradecanoyl)-D-glucosaminyl-1,6-beta-D-glucosamine 1,4'-bisphosphate (R04657, EC 2.7.1.130). Catalysed by tetraacyldisaccharide 4'-kinase: lpxK (H9W90_07725).
7) 2,3,2'3'-Tetrakis(3-hydroxytetradecanoyl)-D-glucosaminyl-1,6-beta-D-glucosamine 1,4'-bisphosphate <=> 3-Deoxy-D-manno-octulosonyl-lipid IV(A). 2,3,2'3'-Tetrakis(3-hydroxytetradecanoyl)-D-glucosaminyl-1,6-beta-D-glucosamine 1,4'-bisphosphate + CMP-3-deoxy-D-manno-octulosonate <=> 3-Deoxy-D-manno-octulosonyl-lipid IV(A) + CMP (R04658, EC 2.4.99.12). Catalysed by 3-deoxy-D-manno-octulosonic-acid transferase: H9W90_14780.
8) 3-Deoxy-D-manno-octulosonyl-lipid IV(A) <=> KDO2-lipid IVA. 3-Deoxy-D-manno-octulosonyl-lipid IV(A) + CMP-3-deoxy-D-manno-octulosonate <=> KDO2-lipid IVA + CMP (R05074, EC 2.4.99.13). Catalysed by 3-deoxy-D-manno-octulosonic-acid transferase: H9W90_14780.
9) KDO2-lipid IVA <=> Lauroyl-KDO2-lipid IV(A). Dodecanoyl-[acyl-carrier protein] + KDO2-lipid IVA <=> Lauroyl-KDO2-lipid IV(A) + Acyl-carrier protein (R05146, EC 2.3.1.241). Catalysed by Kdo2-lipid IVA lauroyltransferase/acyltransferase: H9W90_06610.
10) Lauroyl-KDO2-lipid IV(A) <=> KDO2-lipid A. Reaction R05075.

Lysine biosynthesis, succinyl-DAP pathway, aspartate => lysine (module M00016, partly present)
1) L-Aspartate <=> 4-Phospho-L-aspartate. Reaction R00480 (H9W90_11275, thrA), as in step 1 of module M00527.
2) 4-Phospho-L-aspartate <=> L-Aspartate 4-semialdehyde. Reaction R02291 (H9W90_13140), as in step 2 of module M00527.
3) L-Aspartate 4-semialdehyde <=> (2S,4S)-4-Hydroxy-2,3,4,5-tetrahydrodipicolinate. Reaction R10147 (H9W90_02680), as in step 3 of module M00527.
4) (2S,4S)-4-Hydroxy-2,3,4,5-tetrahydrodipicolinate <=> 2,3,4,5-Tetrahydrodipicolinate. Reaction R04198 (dapB), as in step 4 of module M00527. Alternatively: Reaction R04199 (dapB), as in step 4 of module M00527.
5) 2,3,4,5-Tetrahydrodipicolinate <=> N-Succinyl-2-L-amino-6-oxoheptanedioate. Succinyl-CoA + 2,3,4,5-Tetrahydrodipicolinate + H2O <=> CoA + N-Succinyl-2-L-amino-6-oxoheptanedioate (R04365, EC 2.3.1.117). Catalysed by 2,3,4,5-tetrahydropyridine-2,6-dicarboxylate N-succinyltransferase: H9W90_02740.
6) N-Succinyl-2-L-amino-6-oxoheptanedioate <=> N-Succinyl-LL-2,6-diaminoheptanedioate. N-Succinyl-LL-2,6-diaminoheptanedioate + 2-Oxoglutarate <=> N-Succinyl-2-L-amino-6-oxoheptanedioate + L-Glutamate (R04475, EC 2.6.1.17). Catalysed by acetylornithine/N-succinyldiaminopimelate aminotransferase: H9W90_03140, H9W90_04850.
7) N-Succinyl-LL-2,6-diaminoheptanedioate <=> LL-2,6-Diaminoheptanedioate. Reaction R02734.
8) LL-2,6-Diaminoheptanedioate <=> meso-2,6-Diaminoheptanedioate. Reaction R02735 (H9W90_06695), as in step 6 of module M00527.
9) meso-2,6-Diaminoheptanedioate <=> L-Lysine. Reaction R00451 (lysA), as in step 7 of module M00527.

Riboflavin biosynthesis, plants and bacteria, GTP => riboflavin/FMN/FAD (module M00125, partly present)
1) GTP <=> 2,5-Diamino-6-(5-phospho-D-ribosylamino)pyrimidin-4(3H)-one. GTP + 4 H2O <=> Formate + 2,5-Diamino-6-(5-phospho-D-ribosylamino)pyrimidin-4(3H)-one + 2 Orthophosphate (R00425, EC 3.5.4.25). Catalysed by 3,4-dihydroxy 2-butanone 4-phosphate synthase / GTP cyclohydrolase II: ribB (H9W90_05315).
2) 2,5-Diamino-6-(5-phospho-D-ribosylamino)pyrimidin-4(3H)-one <=> 5-Amino-6-(5'-phosphoribosylamino)uracil. 2,5-Diamino-6-(5-phospho-D-ribosylamino)pyrimidin-4(3H)-one + H2O <=> 5-Amino-6-(5'-phosphoribosylamino)uracil + Ammonia (R03459, EC 3.5.4.26). Catalysed by diaminohydroxyphosphoribosylaminopyrimidine deaminase / 5-amino-6-(5-phosphoribosylamino)uracil reductase: ribD (H9W90_06760).
3) 5-Amino-6-(5'-phosphoribosylamino)uracil <=> 5-Amino-6-(5'-phospho-D-ribitylamino)uracil. 5-Amino-6-(5'-phospho-D-ribitylamino)uracil + NADP+ <=> 5-Amino-6-(5'-phosphoribosylamino)uracil + NADPH + H+ (R03458, EC 1.1.1.193). Catalysed by diaminohydroxyphosphoribosylaminopyrimidine deaminase / 5-amino-6-(5-phosphoribosylamino)uracil reductase: ribD.
4) 5-Amino-6-(5'-phospho-D-ribitylamino)uracil <=> 5-Amino-6-(1-D-ribitylamino)uracil. Reaction R07280.
5) New starting compound: D-Ribulose 5-phosphate <=> L-3,4-Dihydroxybutan-2-one 4-phosphate. D-Ribulose 5-phosphate <=> L-3,4-Dihydroxybutan-2-one 4-phosphate + Formate (R07281, EC 4.1.99.12). Catalysed by 3,4-dihydroxy 2-butanone 4-phosphate synthase / GTP cyclohydrolase II: ribB.
6) 5-Amino-6-(1-D-ribitylamino)uracil + L-3,4-Dihydroxybutan-2-one 4-phosphate <=> 6,7-Dimethyl-8-(D-ribityl)lumazine. 5-Amino-6-(1-D-ribitylamino)uracil + L-3,4-Dihydroxybutan-2-one 4-phosphate <=> 6,7-Dimethyl-8-(D-ribityl)lumazine + 2 H2O + Orthophosphate (R04457, EC 2.5.1.78). Catalysed by 6,7-dimethyl-8-ribityllumazine synthase: H9W90_03445.
7) 6,7-Dimethyl-8-(D-ribityl)lumazine <=> Riboflavin. 2 6,7-Dimethyl-8-(D-ribityl)lumazine <=> Riboflavin + 5-Amino-6-(1-D-ribitylamino)uracil (R00066, EC 2.5.1.9). Catalysed by riboflavin synthase: H9W90_14035.
8) Riboflavin <=> FMN. ATP + Riboflavin <=> ADP + FMN (R00549, EC 2.7.1.26). Catalysed by riboflavin kinase / FMN adenylyltransferase: H9W90_12840.
9) FMN <=> FAD. ATP + FMN <=> Diphosphate + FAD (R00161, EC 2.7.7.2). Catalysed by riboflavin kinase / FMN adenylyltransferase: H9W90_12840.

Pentose phosphate pathway (Pentose phosphate cycle) (module M00004, partly present)
1) beta-D-Glucose 6-phosphate <=> D-Glucono-1,5-lactone 6-phosphate. Reaction R02736 or R10907.
2) D-Glucono-1,5-lactone 6-phosphate <=> 6-Phospho-D-gluconate. D-Glucono-1,5-lactone 6-phosphate + H2O <=> 6-Phospho-D-gluconate (R02035, EC 3.1.1.31). Catalysed by 6-phosphogluconolactonase: H9W90_08000.
3) 6-Phospho-D-gluconate <=> D-Ribulose 5-phosphate. Reaction R01528 or R10221.
4) D-Ribulose 5-phosphate <=> D-Xylulose 5-phosphate. Reaction R01529 (H9W90_09350), as in step 4 of module M00007.
5) From the product of step 3: D-Ribulose 5-phosphate <=> D-Ribose 5-phosphate. Reaction R01056 (rpiB), as in step 5 of module M00007.
6) D-Ribose 5-phosphate + D-Xylulose 5-phosphate <=> Sedoheptulose 7-phosphate + D-Glyceraldehyde 3-phosphate. Reaction R01641 (H9W90_04740, H9W90_04895), as in step 3 of module M00007.
7) Sedoheptulose 7-phosphate + D-Glyceraldehyde 3-phosphate <=> D-Erythrose 4-phosphate + D-Fructose 6-phosphate. Reaction R08575 (fsa), as in step 2 of module M00007.
8) D-Erythrose 4-phosphate + D-Xylulose 5-phosphate <=> D-Fructose 6-phosphate + D-Glyceraldehyde 3-phosphate. Reaction R01067 (H9W90_04740, H9W90_04895), as in step 1 of module M00007.
9) D-Fructose 6-phosphate <=> alpha-D-Glucose 6-phosphate. Reaction R13199 (pgi), as in step 2 of module M00001.
10) alpha-D-Glucose 6-phosphate <=> beta-D-Glucose 6-phosphate (R02739, EC 5.3.1.9). Catalysed by glucose-6-phosphate isomerase: pgi.

Menaquinone biosynthesis, chorismate (+ polyprenyl-PP) => menaquinol (module M00116, partly present)
1) Chorismate <=> Isochorismate (R01717, EC 5.4.4.2). Catalysed by isochorismate synthase: H9W90_05865.
2) Isochorismate <=> 2-Succinyl-5-enolpyruvyl-6-hydroxy-3-cyclohexene-1-carboxylate. Isochorismate + 2-Oxoglutarate <=> 2-Succinyl-5-enolpyruvyl-6-hydroxy-3-cyclohexene-1-carboxylate + CO2 (R08165, EC 2.2.1.9). Catalysed by 2-succinyl-5-enolpyruvyl-6-hydroxy-3-cyclohexene-1-carboxylate synthase: menD (H9W90_02820).
3) 2-Succinyl-5-enolpyruvyl-6-hydroxy-3-cyclohexene-1-carboxylate <=> (1R,6R)-6-Hydroxy-2-succinylcyclohexa-2,4-diene-1-carboxylate. Reaction R08166.
4) (1R,6R)-6-Hydroxy-2-succinylcyclohexa-2,4-diene-1-carboxylate <=> 2-Succinylbenzoate. 2-Succinylbenzoate + H2O <=> (1R,6R)-6-Hydroxy-2-succinylcyclohexa-2,4-diene-1-carboxylate (R04031, EC 4.2.1.113). Catalysed by o-succinylbenzoate synthase: H9W90_07045.
5) 2-Succinylbenzoate <=> 2-Succinylbenzoyl-CoA. ATP + 2-Succinylbenzoate + CoA <=> AMP + Diphosphate + 2-Succinylbenzoyl-CoA (R04030, EC 6.2.1.26). Catalysed by o-succinylbenzoate---CoA ligase: H9W90_07035.
6) 2-Succinylbenzoyl-CoA <=> 1,4-Dihydroxy-2-naphthoyl-CoA. 2-Succinylbenzoyl-CoA <=> 1,4-Dihydroxy-2-naphthoyl-CoA + H2O (R07263, EC 4.1.3.36). Catalysed by naphthoate synthase: H9W90_02840.
7) 1,4-Dihydroxy-2-naphthoyl-CoA <=> 1,4-Dihydroxy-2-naphthoate. 1,4-Dihydroxy-2-naphthoyl-CoA + H2O <=> 1,4-Dihydroxy-2-naphthoate + CoA (R07262, EC 3.1.2.28). Catalysed by 1,4-dihydroxy-2-naphthoyl-CoA hydrolase: H9W90_05870.
8) 1,4-Dihydroxy-2-naphthoate + all-trans-Polyprenyl diphosphate <=> Demethylmenaquinol. all-trans-Polyprenyl diphosphate + 1,4-Dihydroxy-2-naphthoate <=> Demethylmenaquinol + Diphosphate + CO2 (R10757, EC 2.5.1.74). Catalysed by 1,4-dihydroxy-2-naphthoate polyprenyltransferase: menA (H9W90_07055).
9) Demethylmenaquinol <=> Menaquinol. Demethylmenaquinol + S-Adenosyl-L-methionine <=> Menaquinol + S-Adenosyl-L-homocysteine (R09736, EC 2.1.1.163). Catalysed by demethylmenaquinone methyltransferase / 2-methoxy-6-polyprenyl-1,4-benzoquinol methylase: ubiE (H9W90_11165).

Leucine degradation, leucine => acetoacetate + acetyl-CoA (module M00036, partly present)
1) L-Leucine <=> 4-Methyl-2-oxopentanoate. L-Leucine + 2-Oxoglutarate <=> 4-Methyl-2-oxopentanoate + L-Glutamate (R01090, EC 2.6.1.42). Catalysed by branched-chain amino acid aminotransferase: H9W90_00400, H9W90_06485.
2) 4-Methyl-2-oxopentanoate + Enzyme N6-(lipoyl)lysine => [Dihydrolipoyllysine-residue (2-methylpropanoyl)transferase] S-(3-methylbutanoyl)dihydrolipoyllysine. 4-Methyl-2-oxopentanoate + Thiamin diphosphate <=> 3-Methyl-1-hydroxybutyl-ThPP + CO2 (R07601, EC 1.2.4.4). Catalysed by 2-oxoisovalerate dehydrogenase E1 component: H9W90_04550. Then: 3-Methyl-1-hydroxybutyl-ThPP + Enzyme N6-(lipoyl)lysine <=> [Dihydrolipoyllysine-residue (2-methylpropanoyl)transferase] S-(3-methylbutanoyl)dihydrolipoyllysine + Thiamin diphosphate (R07602, EC 1.2.4.4). Catalysed by 2-oxoisovalerate dehydrogenase E1 component: H9W90_04550.
3) [Dihydrolipoyllysine-residue (2-methylpropanoyl)transferase] S-(3-methylbutanoyl)dihydrolipoyllysine <=> 3-Methylbutanoyl-CoA + Enzyme N6-(dihydrolipoyl)lysine. Reaction R04097.
4) Enzyme N6-(dihydrolipoyl)lysine <=> Enzyme N6-(lipoyl)lysine. Reaction R07618 (lpdA), as in step 6 of module M00009.
5) From the product of step 3: 3-Methylbutanoyl-CoA <=> 3-Methylcrotonyl-CoA. 3-Methylbutanoyl-CoA + FAD <=> 3-Methylcrotonyl-CoA + FADH2 (R04095, EC 1.3.8.7). Catalysed by acyl-CoA dehydrogenase: H9W90_10645.
6) 3-Methylcrotonyl-CoA <=> 3-Methylglutaconyl-CoA. ATP + 3-Methylcrotonyl-CoA + HCO3- <=> ADP + Orthophosphate + 3-Methylglutaconyl-CoA (R04138, EC 6.4.1.4). Catalysed by 3-methylcrotonyl-CoA carboxylase beta subunit: H9W90_07010.
7) 3-Methylglutaconyl-CoA <=> (S)-3-Hydroxy-3-methylglutaryl-CoA. Reaction R02085.
8) (S)-3-Hydroxy-3-methylglutaryl-CoA <=> Acetoacetate. (S)-3-Hydroxy-3-methylglutaryl-CoA <=> Acetyl-CoA + Acetoacetate (R01360, EC 4.1.3.4). Catalysed by hydroxymethylglutaryl-CoA lyase: H9W90_03530.

Methionine biosynthesis, aspartate => homoserine => methionine (module M00017, partly present)
1) L-Aspartate <=> 4-Phospho-L-aspartate. Reaction R00480 (H9W90_11275, thrA), as in step 1 of module M00527.
2) 4-Phospho-L-aspartate <=> L-Aspartate 4-semialdehyde. Reaction R02291 (H9W90_13140), as in step 2 of module M00527.
3) L-Aspartate 4-semialdehyde <=> L-Homoserine. Reaction R01773 (thrA), as in step 3 of module M00018. Alternatively: Reaction R01775 (thrA), as in step 3 of module M00018.
4) L-Homoserine <=> O-Succinyl-L-homoserine. Reaction R01777.
5) O-Succinyl-L-homoserine <=> L-Cystathionine. Reaction R03260.
6) From the product of step 3: L-Homoserine <=> O-Phospho-L-homoserine. Reaction R01771 (H9W90_13900), as in step 4 of module M00018.
7) O-Phospho-L-homoserine <=> L-Cystathionine. Reaction R13363.
8) L-Cystathionine <=> L-Homocysteine. L-Cystathionine + H2O <=> L-Homocysteine + Ammonia + Pyruvate (R01286, EC 4.4.1.13). Catalysed by cysteine-S-conjugate beta-lyase: H9W90_05125, H9W90_14985.
9) L-Homocysteine <=> L-Methionine. 5-Methyltetrahydrofolate + L-Homocysteine <=> Tetrahydrofolate + L-Methionine (R00946, EC 2.1.1.13). Catalysed by 5-methyltetrahydrofolate--homocysteine methyltransferase: metH (H9W90_09635), H9W90_09640.

Siroheme biosynthesis, glutamyl-tRNA => siroheme (module M00846, partly present)
1) L-Glutamyl-tRNA(Glu) <=> (S)-4-Amino-5-oxopentanoate. Reaction R04109 (hemA), as in step 2 of module M00121.
2) (S)-4-Amino-5-oxopentanoate <=> 5-Aminolevulinate. Reaction R02272 (hemL), as in step 3 of module M00121.
3) 5-Aminolevulinate <=> Porphobilinogen. Reaction R00036 (hemB), as in step 4 of module M00121.
4) Porphobilinogen <=> Hydroxymethylbilane. Reaction R00084 (hemC), as in step 5 of module M00121.
5) Hydroxymethylbilane <=> Uroporphyrinogen III. Reaction R03165 (H9W90_11410), as in step 6 of module M00121.
6) Uroporphyrinogen III <=> Precorrin 2. 2 S-Adenosyl-L-methionine + Uroporphyrinogen III <=> 2 S-Adenosyl-L-homocysteine + Precorrin 2 (R03194, EC 2.1.1.107). Catalysed by uroporphyrin-III C-methyltransferase: cobA (H9W90_09670).
7) Precorrin 2 <=> Sirohydrochlorin. Precorrin 2 + NAD+ <=> Sirohydrochlorin + NADH + H+ (R03947, EC 1.3.1.76). Catalysed by precorrin-2 dehydrogenase: H9W90_09665.
8) Sirohydrochlorin <=> Siroheme. Reaction R02864.

De novo pyrimidine biosynthesis, glutamine (+ PRPP) => UMP (module M00051, partly present)
1) L-Glutamine <=> Carbamoyl phosphate. 2 ATP + L-Glutamine + HCO3- + H2O <=> 2 ADP + Orthophosphate + L-Glutamate + Carbamoyl phosphate (R00575, EC 6.3.5.5). Catalysed by carbamoyl-phosphate synthase large subunit: carB (H9W90_04065); carbamoyl-phosphate synthase small subunit: carA (H9W90_08330).
2) Carbamoyl phosphate <=> N-Carbamoyl-L-aspartate. Carbamoyl phosphate + L-Aspartate <=> Orthophosphate + N-Carbamoyl-L-aspartate (R01397, EC 2.1.3.2). Catalysed by aspartate carbamoyltransferase catalytic subunit: H9W90_07775.
3) N-Carbamoyl-L-aspartate <=> (S)-Dihydroorotate. (S)-Dihydroorotate + H2O <=> N-Carbamoyl-L-aspartate (R01993, EC 3.5.2.3). Catalysed by dihydroorotase: H9W90_05940, H9W90_11430.
4) (S)-Dihydroorotate <=> Orotate. (S)-Dihydroorotate + Quinone <=> Orotate + Hydroquinone (R01868, EC 1.3.5.2). Catalysed by dihydroorotate dehydrogenase: H9W90_03510.
5) Orotate + 5-Phospho-alpha-D-ribose 1-diphosphate <=> Orotidine 5'-phosphate. Orotidine 5'-phosphate + Diphosphate <=> Orotate + 5-Phospho-alpha-D-ribose 1-diphosphate (R01870, EC 2.4.2.10). Catalysed by orotate phosphoribosyltransferase: H9W90_07960.
6) Orotidine 5'-phosphate <=> UMP. Orotidine 5'-phosphate <=> UMP + CO2 (R00965, EC 4.1.1.23). Catalysed by orotidine-5'-phosphate decarboxylase: pyrF (H9W90_00900).

Pimeloyl-ACP biosynthesis, BioC-BioH pathway, malonyl-ACP => pimeloyl-ACP (module M00572, partly present)
1) Malonyl-[acyl-carrier protein] <=> Malonyl-[acp] methyl ester. Reaction R09543.
2) Malonyl-[acp] methyl ester <=> 3-Ketoglutaryl-[acp] methyl ester. Malonyl-[acp] methyl ester + Malonyl-[acyl-carrier protein] <=> 3-Ketoglutaryl-[acp] methyl ester + CO2 + Acyl-carrier protein (R10115, EC 2.3.1.179, 2.3.1.41). Catalysed by 3-oxoacyl-[acyl-carrier-protein] synthase I: H9W90_12405; 3-oxoacyl-[acyl-carrier-protein] synthase II: fabF.
3) 3-Ketoglutaryl-[acp] methyl ester <=> 3-Hydroxyglutaryl-[acp] methyl ester. 3-Ketoglutaryl-[acp] methyl ester + NADPH + H+ <=> 3-Hydroxyglutaryl-[acp] methyl ester + NADP+ (R10116, EC 1.1.1.100). Catalysed by 3-oxoacyl-[acyl-carrier protein] reductase: H9W90_01530, fabG, H9W90_08145.
4) 3-Hydroxyglutaryl-[acp] methyl ester <=> Enoylglutaryl-[acp] methyl ester. 3-Hydroxyglutaryl-[acp] methyl ester <=> Enoylglutaryl-[acp] methyl ester + H2O (R10117, EC 4.2.1.59). Catalysed by 3-hydroxyacyl-[acyl-carrier-protein] dehydratase: H9W90_12410.
5) Enoylglutaryl-[acp] methyl ester <=> Glutaryl-[acp] methyl ester. Reaction R10118.
6) Glutaryl-[acp] methyl ester <=> 3-Ketopimeloyl-[acp] methyl ester. Glutaryl-[acp] methyl ester + Malonyl-[acyl-carrier protein] <=> 3-Ketopimeloyl-[acp] methyl ester + CO2 + Acyl-carrier protein (R10119, EC 2.3.1.179, 2.3.1.41). Catalysed by 3-oxoacyl-[acyl-carrier-protein] synthase I: H9W90_12405; 3-oxoacyl-[acyl-carrier-protein] synthase II: fabF.
7) 3-Ketopimeloyl-[acp] methyl ester <=> 3-Hydroxypimeloyl-[acp] methyl ester. 3-Ketopimeloyl-[acp] methyl ester + NADPH + H+ <=> 3-Hydroxypimeloyl-[acp] methyl ester + NADP+ (R10120, EC 1.1.1.100). Catalysed by 3-oxoacyl-[acyl-carrier protein] reductase: H9W90_01530, fabG, H9W90_08145.
8) 3-Hydroxypimeloyl-[acp] methyl ester <=> Enoylpimeloyl-[acp] methyl ester. 3-Hydroxypimeloyl-[acp] methyl ester <=> Enoylpimeloyl-[acp] methyl ester + H2O (R10121, EC 4.2.1.59). Catalysed by 3-hydroxyacyl-[acyl-carrier-protein] dehydratase: H9W90_12410.
9) Enoylpimeloyl-[acp] methyl ester <=> Pimeloyl-[acyl-carrier protein] methyl ester. Reaction R10122.
10) Pimeloyl-[acyl-carrier protein] methyl ester <=> Pimeloyl-[acyl-carrier protein]. Reaction R09725.

Arginine biosynthesis, glutamate => acetylcitrulline => arginine (module M00845, partly present)
1) L-Glutamate <=> N-Acetyl-L-glutamate. Reaction R00259.
2) N-Acetyl-L-glutamate <=> N-Acetyl-L-glutamate 5-phosphate. ATP + N-Acetyl-L-glutamate <=> ADP + N-Acetyl-L-glutamate 5-phosphate (R02649, EC 2.7.2.8). Catalysed by acetylglutamate kinase: argB (H9W90_03120).
3) N-Acetyl-L-glutamate 5-phosphate <=> N-Acetyl-L-glutamate 5-semialdehyde. N-Acetyl-L-glutamate 5-semialdehyde + Orthophosphate + NADP+ <=> N-Acetyl-L-glutamate 5-phosphate + NADPH + H+ (R03443, EC 1.2.1.38). Catalysed by N-acetyl-gamma-glutamyl-phosphate reductase: H9W90_03150.
4) N-Acetyl-L-glutamate 5-semialdehyde <=> N-Acetylornithine. N-Acetylornithine + 2-Oxoglutarate <=> N-Acetyl-L-glutamate 5-semialdehyde + L-Glutamate (R02283, EC 2.6.1.11). Catalysed by acetylornithine/N-succinyldiaminopimelate aminotransferase: H9W90_03140, H9W90_04850.
5) N-Acetylornithine + Carbamoyl phosphate <=> N-Acetyl-L-citrulline. Reaction R07245.
6) N-Acetyl-L-citrulline <=> L-Citrulline. N-Acetyl-L-citrulline + H2O <=> Acetate + L-Citrulline (R09107, EC 3.5.1.16). Catalysed by acetylornithine deacetylase: H9W90_03115.
7) L-Citrulline + L-Aspartate <=> N-(L-Arginino)succinate. ATP + L-Citrulline + L-Aspartate <=> AMP + Diphosphate + N-(L-Arginino)succinate (R01954, EC 6.3.4.5). Catalysed by argininosuccinate synthase: H9W90_03155.
8) N-(L-Arginino)succinate <=> L-Arginine + Fumarate. N-(L-Arginino)succinate <=> Fumarate + L-Arginine (R01086, EC 4.3.2.1). Catalysed by argininosuccinate lyase: argH (H9W90_03110).

PreQ1 biosynthesis, GTP => 7-Aminomethyl-7-deazaguanine (module M00988, partly present)
1) GTP <=> Formamidopyrimidine nucleoside triphosphate. Reaction R00428 (folE), as in step 1 of module M00126.
2) Formamidopyrimidine nucleoside triphosphate <=> 2,5-Diaminopyrimidine nucleoside triphosphate. Reaction R05046 (folE), as in step 2 of module M00126.
3) 2,5-Diaminopyrimidine nucleoside triphosphate <=> 2,5-Diamino-6-(5'-triphosphoryl-3',4'-trihydroxy-2'-oxopentyl)-amino-4-oxopyrimidine. Reaction R05048 (folE), as in step 3 of module M00126.
4) 2,5-Diamino-6-(5'-triphosphoryl-3',4'-trihydroxy-2'-oxopentyl)-amino-4-oxopyrimidine <=> 7,8-Dihydroneopterin 3'-triphosphate. Reaction R04639 (folE), as in step 4 of module M00126.
5) 7,8-Dihydroneopterin 3'-triphosphate <=> 6-Carboxy-5,6,7,8-tetrahydropterin. 7,8-Dihydroneopterin 3'-triphosphate + H2O <=> 6-Carboxy-5,6,7,8-tetrahydropterin + Acetaldehyde + Triphosphate (R09959, EC 4.1.2.50). Catalysed by 6-pyruvoyltetrahydropterin/6-carboxytetrahydropterin synthase: H9W90_06045, H9W90_11865.
6) 6-Carboxy-5,6,7,8-tetrahydropterin <=> 7-Carboxy-7-carbaguanine. 6-Carboxy-5,6,7,8-tetrahydropterin <=> 7-Carboxy-7-carbaguanine + Ammonia (R10002, EC 4.3.99.3). Catalysed by 7-carboxy-7-deazaguanine synthase: H9W90_06630.
7) 7-Carboxy-7-carbaguanine <=> 7-Cyano-7-carbaguanine. Reaction R09978.
8) 7-Cyano-7-carbaguanine <=> 7-Aminomethyl-7-carbaguanine. Reaction R07605.

Methylcitrate cycle (module M00982, partly present)
1) Oxaloacetate + Propanoyl-CoA <=> 2-Methylcitrate. Reaction R00931.
2) 2-Methylcitrate <=> 2-Methyl-trans-aconitate. Reaction R11263.
3) 2-Methyl-trans-aconitate <=> (Z)-But-2-ene-1,2,3-tricarboxylate. Reaction R11264.
4) (Z)-But-2-ene-1,2,3-tricarboxylate <=> (2S,3R)-3-Hydroxybutane-1,2,3-tricarboxylate. (2S,3R)-3-Hydroxybutane-1,2,3-tricarboxylate <=> (Z)-But-2-ene-1,2,3-tricarboxylate + H2O (R04425, EC 4.2.1.99). Catalysed by aconitate hydratase A / 2-methylisocitrate dehydratase: H9W90_04955.
5) (2S,3R)-3-Hydroxybutane-1,2,3-tricarboxylate <=> Succinate. (2S,3R)-3-Hydroxybutane-1,2,3-tricarboxylate <=> Pyruvate + Succinate (R00409, EC 4.1.3.30). Catalysed by isocitrate/methylisocitrate lyase: H9W90_06995.
6) Succinate <=> Fumarate. Reaction R02164 (H9W90_12375, H9W90_12370, H9W90_12380), as in step 8 of module M00009.
7) Fumarate <=> (S)-Malate. Reaction R01082 (fumC), as in step 9 of module M00009.
8) (S)-Malate <=> Oxaloacetate. Reaction R00342 (mdh), as in step 10 of module M00009. Alternatively: Reaction R00361 (mqo), as in step 10 of module M00009.
